Energy Metabolism in an organism or community that the file does not name
Subsystem of iHN637 (SBRG/bigg_models_data), a genome-scale metabolic model of an organism or community that the file does not name. It holds 5 reactions and 20 genes.

1. ATP maintenance requirement, EC 3.6.1.15, 3.6.1.3, 3.6.1.5
   ATP + H2O → ADP + H+ + Phosphate  (cytosol)

2. Hydrogenase (menaquinone8: 2 protons)
   2 H+ [cytosol] + H2 [cytosol] + Menaquinone 8 [cytosol] → Menaquinol 8 [cytosol] + 2 H+ [extracellular space]
   Genes: (CLJU_c28640 and CLJU_c28650 and CLJU_c28660 and CLJU_c28670) and (CLJU_c23060 and CLJU_c23070 and CLJU_c23080 and CLJU_c23090)

3. Ferredoxin NADPH linked hydrogenase
   ferredoxin (oxidized form 4:2) + 2 H2 + Nicotinamide adenine dinucleotide phosphate ⇌ ferredoxin (reduced form 4:2) + 3 H+ + Nicotinamide adenine dinucleotide phosphate - reduced  (cytosol)
   Genes: (CLJU_c14700 and CLJU_c14710 and CLJU_c14720) or (CLJU_c07030 and CLJU_c07040 and CLJU_c07050 and CLJU_c07060 and CLJU_c07070)

4. Ferredoxin NADH linked hydrogenase
   ferredoxin (reduced form 4:2) + 3 H+ + Nicotinamide adenine dinucleotide - reduced → ferredoxin (oxidized form 4:2) + 2 H2 + Nicotinamide adenine dinucleotide  (cytosol)
   Genes: (CLJU_c07030 and CLJU_c07040 and CLJU_c07050 and CLJU_c07060 and CLJU_c07070) or (CLJU_c14700 and CLJU_c14710 and CLJU_c14720) Closed in the default model.

5. Official Name Ferredoxin hydrogenase
   ferredoxin (reduced form 4:2) + 2 H+ → ferredoxin (oxidized form 4:2) + H2  (cytosol)
   Genes: CLJU_c37220 or (CLJU_c17280 and CLJU_c17270) or CLJU_c20290 Closed in the default model.